Path2Models BMID000000140220: genome-scale metabolic model of Chromobacterium violaceum (strain ATCC 12472 / DSM 30191 / JCM 1249 / NBRC 12614 / NCIMB 9131 / NCTC 9757)
Generated automatically from KEGG and MetaCyc with the SuBliMinaL Toolbox for the Path2Models project (PMID 24180668). The file also holds 2064 placeholder transport steps without genes, one for each metabolite, which are not listed.

The model has 2098 reactions, 4063 metabolites and 1827 genes. Metabolites by compartment: intracellular 2015, extracellular 2015, biomass 33.
The model assigns no subsystems; reactions are grouped by the KEGG pathway of their KEGG reaction, so a group may be only a fragment of its pathway. Arrows are two-way because the pipeline did not curate directions.

Subsystems (reactions, genes):
- Reactions with no subsystem: 822, 643
- Purine metabolism: 93, 117
- Pyrimidine metabolism: 78, 90
- Arginine and proline metabolism: 60, 95
- Amino sugar and nucleotide sugar metabolism: 48, 64
- Porphyrin and chlorophyll metabolism: 46, 62
- Fatty acid biosynthesis: 45, 23
- Glycolysis / Gluconeogenesis: 43, 65
- Pyruvate metabolism: 37, 64
- Cysteine and methionine metabolism: 37, 49
- Glycine, serine and threonine metabolism: 34, 65
- Alanine, aspartate and glutamate metabolism: 32, 65
- Phenylalanine, tyrosine and tryptophan biosynthesis: 32, 51
- Methane metabolism: 30, 62
- Carbon fixation pathways in prokaryotes: 28, 68
- Glyoxylate and dicarboxylate metabolism: 28, 59
- Glycerophospholipid metabolism: 28, 36
- Folate biosynthesis: 28, 26
- Fatty acid degradation: 27, 38
- Butanoate metabolism: 27, 45
- One carbon pool by folate: 27, 26
- Pentose phosphate pathway: 26, 43
- Citrate cycle (TCA cycle): 25, 38
- Ubiquinone and other terpenoid-quinone biosynthesis: 25, 25
- Tyrosine metabolism: 25, 42
- Aminoacyl-tRNA biosynthesis: 25, 56
- Valine, leucine and isoleucine biosynthesis: 24, 26
- Valine, leucine and isoleucine degradation: 23, 34
- Nitrogen metabolism: 23, 40
- Propanoate metabolism: 22, 34
- Terpenoid backbone biosynthesis: 22, 31
- Histidine metabolism: 21, 43
- Glutathione metabolism: 20, 33
- Fatty acid elongation: 20, 20
- Pantothenate and CoA biosynthesis: 20, 32
- Nicotinate and nicotinamide metabolism: 20, 33
- Carbon fixation in photosynthetic organisms: 19, 27
- Fructose and mannose metabolism: 19, 26
- Tryptophan metabolism: 18, 25
- Lipopolysaccharide biosynthesis: 18, 28
- Biotin metabolism: 18, 19
- Phenylalanine metabolism: 17, 32
- Sulfur metabolism: 16, 29
- Lysine biosynthesis: 16, 29
- Starch and sucrose metabolism: 15, 25
- Peptidoglycan biosynthesis: 15, 24
- Vitamin B6 metabolism: 15, 10
- Benzoate degradation: 13, 21
- Riboflavin metabolism: 13, 20
- Galactose metabolism: 12, 10
- Biosynthesis of unsaturated fatty acids: 11, 18
- beta-Alanine metabolism: 11, 18
- Glycerolipid metabolism: 11, 20
- Cyanoamino acid metabolism: 10, 19
- alpha-Linolenic acid metabolism: 10, 11
- Thiamine metabolism: 10, 12
- Inositol phosphate metabolism: 9, 11
- Lysine degradation: 9, 16
- Phosphonate and phosphinate metabolism: 9, 11
- Selenocompound metabolism: 9, 11
- Streptomycin biosynthesis: 8, 14
- D-Glutamine and D-glutamate metabolism: 7, 23
- Styrene degradation: 7, 9
- Chlorocyclohexane and chlorobenzene degradation: 7, 5
- Aminobenzoate degradation: 7, 16
- Taurine and hypotaurine metabolism: 6, 20
- Chloroalkane and chloroalkene degradation: 6, 9
- Dioxin degradation: 6, 3
- Steroid hormone biosynthesis: 6, 1
- Steroid degradation: 6, 0
- Pentose and glucuronate interconversions: 5, 11
- C5-Branched dibasic acid metabolism: 5, 11
- Tropane, piperidine and pyridine alkaloid biosynthesis: 5, 9
- Ascorbate and aldarate metabolism: 4, 7
- Synthesis and degradation of ketone bodies: 4, 7
- Isoquinoline alkaloid biosynthesis: 4, 6
- Polyketide sugar unit biosynthesis: 4, 8
- Toluene degradation: 4, 3
- Polycyclic aromatic hydrocarbon degradation: 4, 5
- Lipoic acid metabolism: 4, 2
- Carotenoid biosynthesis: 4, 4
- Biosynthesis of siderophore group nonribosomal peptides: 3, 6
- Glucosinolate biosynthesis: 3, 3
- Geraniol degradation: 3, 3
- Betalain biosynthesis: 3, 2
- Xylene degradation: 3, 2
- Arachidonic acid metabolism: 3, 5
- Nitrotoluene degradation: 3, 3
- Retinol metabolism: 3, 5
- Steroid biosynthesis: 3, 1
- Sesquiterpenoid and triterpenoid biosynthesis: 3, 1
- Flavonoid biosynthesis: 3, 1
- Penicillin and cephalosporin biosynthesis: 2, 3
- Novobiocin biosynthesis: 2, 6
- Caprolactam degradation: 2, 3
- Fluorobenzoate degradation: 2, 1
- D-Alanine metabolism: 2, 7
- Naphthalene degradation: 2, 4
- Limonene and pinene degradation: 2, 8
- Ether lipid metabolism: 2, 1
- Linoleic acid metabolism: 2, 3
- Glycosphingolipid biosynthesis - ganglio series: 2, 1
- Atrazine degradation: 2, 3
- Glycosaminoglycan degradation: 2, 1
- Monoterpenoid biosynthesis: 2, 0
- Benzoxazinoid biosynthesis: 1, 3
- Butirosin and neomycin biosynthesis: 1, 1
- Biosynthesis of vancomycin group antibiotics: 1, 2
- Tetracycline biosynthesis: 1, 4
- Aflatoxin biosynthesis: 1, 4
- Ethylbenzene degradation: 1, 8
- Zeatin biosynthesis: 1, 1
- Biosynthesis of ansamycins: 1, 1
- Bisphenol degradation: 1, 1
- Phenylpropanoid biosynthesis: 1, 0

Biomass reaction BIOMASS_REACTION: glycine + L-tyrosine zwitterion + L-aspartate(1-) + L-lysinium(1+) + L-threonine zwitterion + L-isoleucine zwitterion + L-leucine zwitterion + L-valine zwitterion + L-argininium(1+) + L-asparagine zwitterion + glutamate(1-) + L-glutamine zwitterion + L-proline + L-histidine zwitterion + L-alanine zwitterion + L-serine + L-cysteine zwitterion + L-methionine zwitterion + L-phenylalanine + L-tryptophan zwitterion + AMP + GMP(3-) + CMP + UMP(2-) + dAMP + dGMP(2-) + dCMP(2-) + dTMP + glycogen + ATP => ADP + phosphate + biomass